One subsystem of PS_utrecht_gapfilled_RCH2-xylose (NJPBioInfoProjects/bf768_final_project_psimiae_database), a genome-scale metabolic model of an organism or community that the file does not name: 3 reactions.
The model file names no subsystems; reactions are grouped by the subsystem or pathway that their identifiers have in BiGG, VMH, KEGG or MetaCyc, so a group may be only a fragment of its pathway.

1. Phosphoenolpyruvate:UDP-N-acetyl-D-glucosamine 1-carboxyvinyl-transferase, EC 2.5.1.7
   Phosphoenolpyruvate + UDP-N-acetylglucosamine → Phosphate + UDP-N-acetylglucosamine enolpyruvate  (cytosol)
   Rhea 18682, 18684; KEGG R00660; MetaNetX MNXR105032

2. UDP-N-acetylmuramate:NADP+ oxidoreductase, EC 1.1.1.158, 1.3.1.98
   UDP-N-acetylglucosamine enolpyruvate + H+ + NADPH → UDP-MurNAc + NADP  (cytosol)
   Rhea 12250, 12251; KEGG R03192; MetaNetX MNXR105041, MNXR141027

3. Acetyl-CoA:D-glucosamine-1-phosphate N-acetyltransferase, EC 2.3.1.157
   D-Glucosamine1-phosphate + Acetyl-CoA → H+ + N-Acetyl-D-glucosamine1-phosphate + CoA  (cytosol)
   Rhea 13728; KEGG R05332; MetaNetX MNXR109490, MNXR138455

Subsystem: Amino sugar and nucleotide sugar metabolism